Generated by homology with MetaCyc database (JunGeng/Microbiota-D3): mixed acid fermentation
Organism: Ruminococcus champanellensis 18P13 = JCM 17042
8 reactions and 8 genes.

1. fumarase;fumarate hydratase;fumarase C;fumarase A;fumarase B (FUMHYDR-RXN), EC 4.2.1.2
   (S)-malate <=> fumarate + H2O  (system)
   Genes: fumC

2. citrate synthase (CITSYN-RXN), EC 2.3.3.16, 2.3.3.1
   acetyl-CoA + oxaloacetate + H2O => citrate + CoA + H+  (system)
   Genes: RUM_RS05620 or WP_147645628.1

3. citrate hydro-lyase;citrate dehydratase;citrate hydro-lyase (cis-aconitate-forming);aconitase;aconitate hydratase;Cytoplasmic aconitate hydratase (ACONITATEDEHYDR-RXN)
   citrate <=> cis-aconitate + H2O  (system)
   Genes: RUM_RS10215

4. D-threo-isocitrate hydro-lyase (cis-aconitate-forming);aconitate hydratase;aconitase (ACONITATEHYDR-RXN)
   cis-aconitate + H2O <=> D-threo-isocitrate  (system)
   Genes: RUM_RS10215

5. isocitrate dehydrogenase;NADP-dependent isocitrate dehydrogenase;NADP+-dependent isocitrate dehydrogenase (ISOCITDEH-RXN), EC 1.1.1.42
   NADP+ + D-threo-isocitrate <=> 2-oxoglutarate + CO2 + NADPH  (system)
   Genes: RUM_RS10205

6. acetate kinase (ACETATEKIN-RXN), EC 2.7.2.1
   acetate + ATP <=> acetyl phosphate + ADP  (system)
   Genes: RUM_RS00965

7. phosphate acetyltransferase;phosphotransacetylase (PHOSACETYLTRANS-RXN), EC 2.3.1.8
   acetyl-CoA + phosphate <=> acetyl phosphate + CoA  (system)
   Genes: pduL

8. pyruvate kinase (PEPDEPHOS-RXN), EC 2.7.1.40
   ADP + phosphoenolpyruvate + H+ => ATP + pyruvate  (system)
   Genes: pyk

Genes: fumC, RUM_RS05620, WP_147645628.1, RUM_RS10215, RUM_RS00965, RUM_RS10205, pduL, pyk